Ubiquinone and other terpenoid-quinone biosynthesis in Yarrowia lipolytica
Subsystem of Genome-scale model of Yarrowia lipolytica W29 (yhong075-sketch/iyali26_gem), a genome-scale metabolic model of Yarrowia lipolytica. It holds 9 reactions and 8 genes.

1. 2-nonaprenyl-6-methoxy-1,4-benzoquinone methyltransferase, EC 2.1.1.201
   2-nonaprenyl-6-methoxy-1,4-benzoquinone + S-adenosyl-L-methionine -> 2-nonaprenyl-3-methyl-6-methoxy-1,4-benzoquinone + S-adenosyl-L-homocysteine  (mitochondria)
   Genes: YALI1_C25352g [YALI1C25352g]

2. 2-nonaprenyl-3-methyl-6-methoxy-1,4-benzoquinone hydroxylase, EC 1.14.13.253
   NADH + 2-nonaprenyl-3-methyl-6-methoxy-1,4-benzoquinone + oxygen -> H2O + NAD + 3-demethylubiquinone-9  (mitochondria)
   Genes: YALI1_E18269g [YALI1E18269g] and YALI1_F34675g [YALI1F34675g]

3. 3-demethylubiquinone-9 3-O-methyltransferase, EC 2.1.1.64
   S-adenosyl-L-methionine + 3-demethylubiquinone-9 -> ubiquinone-9 + S-adenosyl-L-homocysteine  (mitochondria)
   Genes: YALI1_B20835g [YALI1B20835g]

4. 2-methoxy-6-(all-trans-nonaprenyl)phenol monooxygenase
   2-methoxy-6-(all-trans-nonaprenyl)phenol + oxygen -> H2O + 2-nonaprenyl-6-methoxy-1,4-benzoquinone  (mitochondria)

5. nonaprenyl 4-hydroxybenzoate hydroxylase
   nonaprenyl 4-hydroxybenzoate + 0.5 oxygen -> H+_p+1 + 3-nonaprenyl-4,5-dihydroxybenzoate  (mitochondria)
   Genes: YALI1_A08781g [YALI1A08781g] and YALI1_B20527g [YALI1B20527g]

6. 3-nonaprenyl-4-hydroxy-5-methoxybenzoate decarboxylase
   H+_p+1 + 3-nonaprenyl-4-hydroxy-5-methoxybenzoate -> CO2 + 2-methoxy-6-(all-trans-nonaprenyl)phenol  (mitochondria)
   Genes: COBRAProtein29 [YALI1F34625g]

7. 4-hydroxybenzoate formation, EC 3.1.2.23
   H2O + 4-hydroxybenzoyl-CoA + 4 H+_p+1 -> CoA + 4-hydroxybenzoate  (mitochondria)

8. 4-hydroxybenzoate nonaprenyltransferase, EC 2.5.1.39
   4-hydroxybenzoate + nonaprenyl diphosphate -> diphosphate + nonaprenyl 4-hydroxybenzoate  (mitochondria)
   Genes: YALI1_F08349g [YALI1F08349g]

9. SAM:3-nonaprenyl-4,5-dihydroxybenzoate O-methyltransferase, EC 2.1.1.114
   S-adenosyl-L-methionine + 3-nonaprenyl-4,5-dihydroxybenzoate -> S-adenosyl-L-homocysteine + 3-nonaprenyl-4-hydroxy-5-methoxybenzoate  (mitochondria)
   Genes: YALI1_B20835g [YALI1B20835g]